Pentose and glucuronate interconversions in Lactobacillus acidophilus (strain 30SC)
Subsystem of Path2Models BMID000000140776, a genome-scale metabolic model of Lactobacillus acidophilus (strain 30SC). It holds 3 reactions and 8 genes.
The model assigns no subsystems; reactions are grouped by the KEGG pathway of their KEGG reaction, so a group may be only a fragment of its pathway. Arrows are two-way because the pipeline did not curate directions.

reaction | equation | compartment | EC | gene rule | PMID
MNXR4653_i: D-Ribulose-5-phosphate 3-epimerase | D-xylulose 5-phosphate(2-) ⇌ D-ribulose 5-phosphate(2-) | intracellular | 5.1.3.1 | LAC30SC_07355 or MetaCyc_GHOY_1453_MONOMER | -
MNXR37123_i: UTP:alpha-D-glucose-1-phosphate uridylyltransferase | H(+) + diphosphate(3-) + UDP-D-glucose(2-) ⇌ H(+) + UTP (3-) + alpha-D-glucose 1-phosphate(2-) | intracellular | 2.7.7.9 | LAC30SC_03135 or LAC30SC_09285 or MetaCyc_GHOY_666_MONOMER or MetaCyc_GHOY_1835_MONOMER | -
MNXR757_i: L-Arabitol:NADP+ 1-oxidoreductase | H(+) + L-arabinopyranose + NADPH ⇌ NADP(+) + L-arabinitol | intracellular | 1.1.1.21 | MetaCyc_GHOY_609_MONOMER or MetaCyc_GHOY_2070_MONOMER | -

Genes: LAC30SC_07355, MetaCyc_GHOY_1453_MONOMER, LAC30SC_03135, LAC30SC_09285, MetaCyc_GHOY_666_MONOMER, MetaCyc_GHOY_1835_MONOMER, MetaCyc_GHOY_609_MONOMER, MetaCyc_GHOY_2070_MONOMER